Valine, leucine, and isoleucine metabolism in Parabacteroides nov ERR1203954
Subsystem of AGORA2 Parabacteroides nov ERR1203954, a genome-scale metabolic model of Parabacteroides nov ERR1203954, version 2.01. It holds 20 reactions and 12 genes.
Reactions are grouped by the subsystem they have in other AGORA2 strains.

reaction | equation | compartment | EC | gene rule | PMID
(R)-2,3-Dihydroxy-3-methylpentanoate:NADP+ oxidoreductase | (R)-2,3-Dihydroxy-3-methylpentanoate + NADP+ <-> (R)-3-Hydroxy-3-methyl-2-oxopentanoate + H+ + NADPH | cytoplasm | 1.1.1.86 | ERR1203954.contigs.RAST.CDS.191 | -
(S)-2-Aceto-2-hydroxybutanoate isomerase | (S)-2-Aceto-2-hydroxybutanoate <-> (R)-3-Hydroxy-3-methyl-2-oxopentanoate | cytoplasm | 1.1.1.86, 5.4.99.3 | ERR1203954.contigs.RAST.CDS.191 | -
dihydroxy-acid dehydratase (2,3-dihydroxy-3-methylbutanoate) | (R)-2,3-Dihydroxy-3-methylbutanoate -> 3-methyl-2-oxobutanoate + H2O | cytoplasm | 4.2.1.9 | ERR1203954.contigs.RAST.CDS.187 or ERR1203954.contigs.RAST.CDS.2028 | -
3-methyl-2-oxobutanoate synthase | 3-Carboxy-3-hydroxy-4-methylpentanoate + CoA + H+ <-> 3-methyl-2-oxobutanoate + Acetyl-CoA + H2O | cytoplasm | 2.3.3.13, 4.1.3.12 | ERR1203954.contigs.RAST.CDS.3903 | -
Valine Transaminase | 2-Oxoglutarate + L-valine <-> 3-methyl-2-oxobutanoate + L-glutamate | cytoplasm | 2.6.1.42, 2.6.1.6 | ERR1203954.contigs.RAST.CDS.332 | -
Isoleucine Transaminase | 2-Oxoglutarate + L-isoleucine <-> 3-methyl-2-oxopentanoate + L-glutamate | cytoplasm | 2.6.1.42 | ERR1203954.contigs.RAST.CDS.332 | -
2-oxoisovalerate dehydrogenase (acylating; 3-methyl-2-oxopentanoate) | 3-methyl-2-oxopentanoate + CoA + NAD+ -> 2-methylbutanoyl-CoA(4-) + CO2 + NADH | cytoplasm | 1.2.1.25 | - | -
Leucine Transaminase | 2-Oxoglutarate + L-leucine <-> 4-methyl-2-oxopentanoate + L-glutamate | cytoplasm | 2.6.1.42, 2.6.1.6, 2.6.1.67 | ERR1203954.contigs.RAST.CDS.332 | -
2-oxoisovalerate dehydrogenase (acylating; 4-methyl-2-oxopentaoate) | 4-methyl-2-oxopentanoate + CoA + NAD+ <-> CO2 + Isovaleryl-CoA + NADH | cytoplasm | 1.2.1.25 | - | -
Dihydroxy-acid dehydratase (2,3-dihydroxy-3-methylpentanoate) | (R)-2,3-Dihydroxy-3-methylpentanoate -> 3-methyl-2-oxopentanoate + H2O | cytoplasm | 4.2.1.9 | ERR1203954.contigs.RAST.CDS.2028 or ERR1203954.contigs.RAST.CDS.187 | -
3-isopropylmalate dehydrogenase (EC 1.1.1.85) | 3-Carboxy-2-hydroxy-4-methylpentanoate + NAD+ <-> 3-Carboxy-4-methyl-2-oxopentanoate + H+ + NADH | cytoplasm | 1.1.1.85 | ERR1203954.contigs.RAST.CDS.3898 | -
3-isopropylmalate dehydratase | 3-Carboxy-2-hydroxy-4-methylpentanoate <-> 2-Isopropylmaleate + H2O | cytoplasm | 4.2.1.33 | ERR1203954.contigs.RAST.CDS.3901 or ERR1203954.contigs.RAST.CDS.3902 or (ERR1203954.contigs.RAST.CDS.3901 and ERR1203954.contigs.RAST.CDS.3902) | -
2-isopropylmalate hydratase | 2-Isopropylmaleate + H2O <-> 3-Carboxy-3-hydroxy-4-methylpentanoate | cytoplasm | 4.2.1.33 | ERR1203954.contigs.RAST.CDS.3901 or ERR1203954.contigs.RAST.CDS.3902 or (ERR1203954.contigs.RAST.CDS.3901 and ERR1203954.contigs.RAST.CDS.3902) | -
ketol-acid reductoisomerase (2,3-dihydroxy-3-methylbutanoate) | (R)-2,3-Dihydroxy-3-methylbutanoate + NADP+ <-> (S)-2-Acetolactate + H+ + NADPH | cytoplasm | 1.1.1.86 | ERR1203954.contigs.RAST.CDS.191 | -
2-Acetolactate pyruvate-lyase (carboxylating) | (S)-2-Acetolactate + Thiamine diphosphate <-> Hydroxy ethyl Thiamin diphosphate + Pyruvate | cytoplasm | 2.2.1.6 | ERR1203954.contigs.RAST.CDS.188 and ERR1203954.contigs.RAST.CDS.189 | -
(S)-2-Aceto-2-hydroxybutanoate pyruvate-lyase (carboxylating) | 2-Oxobutanoate + Hydroxy ethyl Thiamin diphosphate <-> (S)-2-Aceto-2-hydroxybutanoate + Thiamine diphosphate | cytoplasm | 2.2.1.6 | ERR1203954.contigs.RAST.CDS.189 and ERR1203954.contigs.RAST.CDS.188 | -
pyruvatethiamin diphosphate acetaldehydetransferase | H+ + Pyruvate + Thiamine diphosphate -> CO2 + Hydroxy ethyl Thiamin diphosphate | cytoplasm | 2.2.1.6 | ERR1203954.contigs.RAST.CDS.188 and ERR1203954.contigs.RAST.CDS.189 | -
(S)-2-Acetolactate isomerase | (S)-2-Acetolactate <-> 2-Oxo-3-hydroxyisovalerate | cytoplasm | 5.4.99.3, 1.1.1.86 | ERR1203954.contigs.RAST.CDS.191 | -
ketol-acid reductoisomerase (2,3-dihydroxy-3-methylbutanoate) | (R)-2,3-Dihydroxy-3-methylbutanoate + NADP+ <-> 2-Oxo-3-hydroxyisovalerate + H+ + NADPH | cytoplasm | 1.1.1.86 | ERR1203954.contigs.RAST.CDS.191 | -
Methylmalonyl Coenzyme A Decarboxylase | H+ + (S)-methylmalonyl-CoA(5-) -> CO2 + Propanoyl-CoA | cytoplasm | 4.1.1.9 | ERR1203954.contigs.RAST.CDS.2016 or ERR1203954.contigs.RAST.CDS.2019 | -

Genes: ERR1203954.contigs.RAST.CDS.191, ERR1203954.contigs.RAST.CDS.3903, ERR1203954.contigs.RAST.CDS.189, ERR1203954.contigs.RAST.CDS.188, ERR1203954.contigs.RAST.CDS.187, ERR1203954.contigs.RAST.CDS.2028, ERR1203954.contigs.RAST.CDS.332, ERR1203954.contigs.RAST.CDS.3898, ERR1203954.contigs.RAST.CDS.3901, ERR1203954.contigs.RAST.CDS.3902, ERR1203954.contigs.RAST.CDS.2016, ERR1203954.contigs.RAST.CDS.2019